Starch and sucrose metabolism in an organism or community that the file does not name
Subsystem of Model Exported from COBRA Toolbox (emilpaulitz/PCM), a genome-scale metabolic model of an organism or community that the file does not name. It holds 48 reactions and 23 genes.

- H2O, water + alpha,alpha'-Trehalose 6-phosphate + 0.447002 prot_standard → Orthophosphate + 2 H+, proton + alpha,alpha-Trehalose in the chloroplast. trehalose-6-phosphate phosphohydrolase (EC 3.1.3.12), no gene assigned. Imported from aragem model, gpr from Uniprot
- Adenosine 5-triphosphate + H+, proton + Glucose 1-phosphate + 0.208805 prot_G00254 + 0.227572 prot_G00627 → Diphosphate, Pyrophosphate + ADP-Glucose in the chloroplast. G1P adenylyltransferase (EC 2.7.7.27), encoded by ATSah_0_1G14480 and ATSah_0_2G22800.
- Diphosphate, Pyrophosphate + UDP-Glucose + 0.036522 prot_G00953 → Uridine triphosphate + H+, proton + Glucose 1-phosphate in the chloroplast. UDPG pyrophosphorylase (reversible) (EC 2.7.7.9), encoded by ATSah_0_3G51210.
- Uridine triphosphate + H+, proton + Glucose 1-phosphate + 0.036522 prot_G00953 → Diphosphate, Pyrophosphate + UDP-Glucose in the chloroplast. UDPG pyrophosphorylase (EC 2.7.7.9), encoded by ATSah_0_3G51210.
- UDP-Glucose + Starch, X+1 glucose units + 1.21037 prot_G00122 → Uridine diphosphate + H+, proton + Starch, X+2 glucose units in the chloroplast. UDP-glucose:glycogen 4-alpha-D-glucosyltransferase (EC 2.4.1.242), encoded by ATSah_0_1G39230.
- Uridine diphosphate + H+, proton + Sucrose + 0.647426 prot_Q00917 → UDP-Glucose + D-Fructose in the chloroplast. UDP-glucose:D-fructose 2-alpha-D-glucosyltransferase (reversible) (EC 2.4.1.13), encoded by At5g49190. Evidence and GPR from Uniprot or BRENDA
- UDP-Glucose + Starch, X+2 glucose units + 1.21037 prot_G00122 → Uridine diphosphate + H+, proton + Starch, X+3 glucose units in the chloroplast. UDP-glucose:glycogen 4-alpha-D-glucosyltransferase (EC 2.4.1.242), encoded by ATSah_0_1G39230.
- Adenosine 5-triphosphate + H+, proton + Glucose 1-phosphate + 0.208805 prot_G00254 + 0.225247 prot_G01385 → Diphosphate, Pyrophosphate + ADP-Glucose in the chloroplast. G1P adenylyltransferase (EC 2.7.7.27), encoded by ATSah_0_1G14480 and ATSah_0_5G26720.
- H2O, water + ADP-Glucose + 1.50063 prot_Q9SZ63 → Adenosine 5-monophosphate + 2 H+, proton + Glucose 1-phosphate in the chloroplast. ADP-glucose glucose-1-phosphohydrolase (EC 3.6.1.21), encoded by At4g11980. Imported from aragem model, gpr from Uniprot
- Adenosine 5-triphosphate + H+, proton + Glucose 1-phosphate + 0.227572 prot_G00627 + 0.220574 prot_G01320 → Diphosphate, Pyrophosphate + ADP-Glucose in the chloroplast. G1P adenylyltransferase (EC 2.7.7.27), encoded by ATSah_0_2G22800 and ATSah_0_5G46910.
- H2O, water + ADP-Glucose + 0.0610928 prot_G00839 → Adenosine 5-diphosphate + H+, proton + Starch, X+1 glucose units in the chloroplast. starch synthase (EC 2.4.1.21), encoded by ATSah_0_3G10200.
- Adenosine 5-triphosphate + H+, proton + Glucose 1-phosphate + 0.220574 prot_G01320 + 0.225247 prot_G01385 → Diphosphate, Pyrophosphate + ADP-Glucose in the chloroplast. G1P adenylyltransferase (EC 2.7.7.27), encoded by ATSah_0_5G26720 and ATSah_0_5G46910.
- H2O, water + ADP-Glucose + 0.0503061 prot_G01292 → Adenosine 5-diphosphate + H+, proton + Starch, X+1 glucose units in the chloroplast. starch synthase (EC 2.4.1.21), encoded by ATSah_0_5G30900.
- Adenosine 5-triphosphate + H+, proton + Glucose 1-phosphate + 0.208805 prot_G00254 + 0.268301 prot_P55230 → Diphosphate, Pyrophosphate + ADP-Glucose in the chloroplast. G1P adenylyltransferase (EC 2.7.7.27), encoded by ATSah_0_1G14480 and At1g27680.
- ADP-Glucose + Starch, X+1 glucose units + 0.0610928 prot_G00839 → Adenosine 5-diphosphate + H+, proton + Starch, X+2 glucose units in the chloroplast. starch synthase (EC 2.4.1.21), encoded by ATSah_0_3G10200.
- Adenosine 5-triphosphate + H+, proton + Glucose 1-phosphate + 0.220574 prot_G01320 + 0.268301 prot_P55230 → Diphosphate, Pyrophosphate + ADP-Glucose in the chloroplast. G1P adenylyltransferase (EC 2.7.7.27), encoded by ATSah_0_5G46910 and At1g27680.
- ADP-Glucose + Starch, X+1 glucose units + 0.0503061 prot_G01292 → Adenosine 5-diphosphate + H+, proton + Starch, X+2 glucose units in the chloroplast. starch synthase (EC 2.4.1.21), encoded by ATSah_0_5G30900.
- Adenosine 5-triphosphate + H+, proton + D-Fructose + 0.00129479 prot_Q9C524 → Adenosine 5-diphosphate + D-Fructose 6-phosphate in the chloroplast. ATP:D-fructose 6-phosphotransferase (EC 2.7.1.1, 2.7.1.4), encoded by At1g66430.
- UDP-Glucose + D-Fructose 6-phosphate + 0.447002 prot_standard → Uridine diphosphate + H+, proton + Sucrose 6'-phosphate in the chloroplast. UDP-glucose:D-fructose-6-phosphate 2-alpha-D-glucosyltransferase (EC 2.4.1.14), no gene assigned. Evidence and GPR from Uniprot or BRENDA
- 2 H+, proton + Glucose 1-phosphate + 0.116648 prot_G01382 → D-Glucose 6-phosphate in the chloroplast. alpha-D-glucose 1,6-phosphomutase (EC 5.4.2.2), encoded by ATSah_0_5G50160.
- D-Glucose 6-phosphate + 0.00562206 prot_G00978 → D-Fructose 6-phosphate in the chloroplast. D-glucose-6-phosphate aldose-ketose-isomerase (EC 5.3.1.9), encoded by ATSah_0_4G32830.
- D-Fructose 6-phosphate + 0.0239154 prot_G00978 → D-Glucose 6-phosphate in the chloroplast. D-glucose-6-phosphate aldose-ketose-isomerase (reversible) (EC 5.3.1.9), encoded by ATSah_0_4G32830.
- D-Glucose 6-phosphate + 0.0395666 prot_G01382 → 2 H+, proton + Glucose 1-phosphate in the chloroplast. alpha-D-glucose 1,6-phosphomutase (reversible) (EC 5.4.2.2), encoded by ATSah_0_5G50160.
- Glucose 1-phosphate + 0.116648 prot_G01382 → beta-D-glucose 6-phosphate in the chloroplast. Phosphoglucomutase (reversible) (EC 5.4.2.2), encoded by ATSah_0_5G50160.
- beta-D-glucose 6-phosphate + 0.0395666 prot_G01382 → Glucose 1-phosphate in the chloroplast. Phosphoglucomutase (EC 5.4.2.2), encoded by ATSah_0_5G50160.
- Glucose 1-phosphate + Starch, X+2 glucose units + 0.177687 prot_G00344 → Orthophosphate + Starch, X+3 glucose units in the chloroplast. 1,4-alpha-D-Glucan:orthophosphate alpha-D-glucosyltransferase (reversible) (EC 3.2.1.1, 2.4.1.1), encoded by ATSah_0_1G62170.
- 2 Starch, X+3 glucose units + 0.0258515 prot_G01206 → Glucose + Starch, X+5 glucose units in the chloroplast. disproportionating enzyme (EC 2.4.1.25), encoded by ATSah_0_5G63020.
- H2O, water + Starch, X+5 glucose units + 0.0181851 prot_G00344 + 0.0121684 prot_G00636 → Maltose + Starch, X+3 glucose units in the chloroplast. amylase (EC 3.2.1.1, 3.2.1.2), encoded by ATSah_0_1G62170 and ATSah_0_2G32560.
- Maltose + Starch, X+1 glucose units + 11.5338 prot_G01206 → Glucose + Starch, X+2 glucose units in the chloroplast. disproportionating enzyme (EC 2.4.1.25), encoded by ATSah_0_5G63020.
- Maltose + Starch, X+2 glucose units + 11.5338 prot_G01206 → Glucose + Starch, X+3 glucose units in the chloroplast. disproportionating enzyme (EC 2.4.1.25), encoded by ATSah_0_5G63020.
- Orthophosphate + Starch, X+3 glucose units + 0.272883 prot_G00344 → Glucose 1-phosphate + Starch, X+2 glucose units in the chloroplast. 1,4-alpha-D-Glucan:orthophosphate alpha-D-glucosyltransferase (EC 3.2.1.1, 2.4.1.1), encoded by ATSah_0_1G62170.
- Orthophosphate + Starch, X+2 glucose units + 0.272883 prot_G00344 + 0.309883 prot_Q9SD76 → Glucose 1-phosphate + Starch, X+1 glucose units in the chloroplast. (starch) phosphorylase (EC 3.2.1.1, 2.4.1.1), encoded by ATSah_0_1G62170 and At3g46970.
- ADP-Glucose + Starch, X+2 glucose units + 0.0610928 prot_G00839 → Adenosine 5-diphosphate + H+, proton + Starch, X+3 glucose units in the chloroplast. starch synthase (EC 2.4.1.21), encoded by ATSah_0_3G10200.
- H2O, water + Starch, X+3 glucose units + 0.0181851 prot_G00344 + 0.0121684 prot_G00636 → Maltose + Starch, X+1 glucose units in the chloroplast. amylase (EC 3.2.1.1, 3.2.1.2), encoded by ATSah_0_1G62170 and ATSah_0_2G32560.
- H2O, water + Starch, X+3 glucose units + 0.0181851 prot_G00344 + 0.0115803 prot_G00767 → Maltose + Starch, X+1 glucose units in the chloroplast. amylase (EC 3.2.1.1, 3.2.1.2), encoded by ATSah_0_1G62170 and ATSah_0_3G33390.
- H2O, water + Starch, X+3 glucose units + 0.0181851 prot_G00344 + 0.0111966 prot_G01130 → Maltose + Starch, X+1 glucose units in the chloroplast. amylase (EC 3.2.1.1, 3.2.1.2), encoded by ATSah_0_1G62170 and ATSah_0_4G11360.
- H2O, water + Starch, X+3 glucose units + 0.0181851 prot_G00344 + 0.0121664 prot_P25853 → Maltose + Starch, X+1 glucose units in the chloroplast. amylase (EC 3.2.1.1, 3.2.1.2), encoded by ATSah_0_1G62170 and At4g15210.
- H2O, water + Starch, X+3 glucose units + 0.0181851 prot_G00344 + 0.0133145 prot_O23553 → Maltose + Starch, X+1 glucose units in the chloroplast. amylase (EC 3.2.1.1, 3.2.1.2), encoded by ATSah_0_1G62170 and At4g17090.
- H2O, water + Starch, X+3 glucose units + 0.0181851 prot_G00344 + 0.0126478 prot_Q8VYW2 → Maltose + Starch, X+1 glucose units in the chloroplast. amylase (EC 3.2.1.1, 3.2.1.2), encoded by ATSah_0_1G62170 and At5g18670.
- ADP-Glucose + Starch, X+2 glucose units + 0.0503061 prot_G01292 → Adenosine 5-diphosphate + H+, proton + Starch, X+3 glucose units in the chloroplast. starch synthase (EC 2.4.1.21), encoded by ATSah_0_5G30900.
- H2O, water + Starch, X+5 glucose units + 0.0181851 prot_G00344 + 0.0115803 prot_G00767 → Maltose + Starch, X+3 glucose units in the chloroplast. amylase (EC 3.2.1.1, 3.2.1.2), encoded by ATSah_0_1G62170 and ATSah_0_3G33390.
- H2O, water + Starch, X+5 glucose units + 0.0181851 prot_G00344 + 0.0111966 prot_G01130 → Maltose + Starch, X+3 glucose units in the chloroplast. amylase (EC 3.2.1.1, 3.2.1.2), encoded by ATSah_0_1G62170 and ATSah_0_4G11360.
- H2O, water + Starch, X+5 glucose units + 0.0181851 prot_G00344 + 0.0121664 prot_P25853 → Maltose + Starch, X+3 glucose units in the chloroplast. amylase (EC 3.2.1.1, 3.2.1.2), encoded by ATSah_0_1G62170 and At4g15210.
- H2O, water + Starch, X+5 glucose units + 0.0181851 prot_G00344 + 0.0133145 prot_O23553 → Maltose + Starch, X+3 glucose units in the chloroplast. amylase (EC 3.2.1.1, 3.2.1.2), encoded by ATSah_0_1G62170 and At4g17090.
- H2O, water + Starch, X+5 glucose units + 0.0181851 prot_G00344 + 0.0126478 prot_Q8VYW2 → Maltose + Starch, X+3 glucose units in the chloroplast. amylase (EC 3.2.1.1, 3.2.1.2), encoded by ATSah_0_1G62170 and At5g18670.
- H2O, water + Sucrose 6'-phosphate + 0.447002 prot_standard → Orthophosphate + 2 H+, proton + Sucrose in the chloroplast. sucrose-6F-phosphate phosphohydrolase (EC 3.1.3.24), no gene assigned. Evidence and GPR from Uniprot or BRENDA
- H2O, water + Sucrose + 0.447002 prot_standard → Glucose + D-Fructose in the chloroplast. sucrose glucohydrolase (EC 3.2.1.10, 3.2.1.20, 3.2.1.26, 3.2.1.48), no gene assigned. Evidence and GPR from Uniprot or BRENDA
- UDP-Glucose + D-Fructose + 0.647426 prot_Q00917 → Uridine diphosphate + H+, proton + Sucrose in the chloroplast. UDP-glucose:D-fructose 2-alpha-D-glucosyltransferase (EC 2.4.1.13), encoded by At5g49190. Evidence and GPR from Uniprot or BRENDA

Genes: ATSah_0_1G14480, ATSah_0_2G22800, ATSah_0_5G26720, ATSah_0_5G46910, At1g27680, ATSah_0_5G63020, ATSah_0_5G50160, ATSah_0_1G39230, At1g66430, ATSah_0_4G32830, At5g49190, At4g11980, ATSah_0_1G62170, At3g46970, ATSah_0_3G10200, ATSah_0_5G30900, ATSah_0_3G51210, ATSah_0_2G32560, ATSah_0_3G33390, ATSah_0_4G11360, At4g15210, At4g17090, At5g18670